# Phenylalanine metabolism - Promicromonospora sp. MS192
KEGG pathway proz00360
Organism: Promicromonospora sp. MS192 (Prokaryotes > Bacteria > Actinomycetota > Promicromonospora)
Derived from the reference map by orthology, which does not show that the pathway is active here.
Only part of this genome's gene assignments is listed here.
Class: Metabolism > Amino acid metabolism

Reactions:
* Phenylacetyl-CoA => 2-(1,2-Epoxy-1,2-dihydrophenyl)acetyl-CoA. Phenylacetyl-CoA + Oxygen + NADPH + H+ <=> 2-(1,2-Epoxy-1,2-dihydrophenyl)acetyl-CoA + H2O + NADP+ (R09838, EC 1.14.13.149). Catalysed by ring-1,2-phenylacetyl-CoA epoxidase subunit PaaA: paaA (ACO229_12540); ring-1,2-phenylacetyl-CoA epoxidase subunit PaaB: paaB (ACO229_12535); ring-1,2-phenylacetyl-CoA epoxidase subunit PaaC: paaC (ACO229_12530); ring-1,2-phenylacetyl-CoA epoxidase subunit PaaD: paaD (ACO229_12525); ring-1,2-phenylacetyl-CoA epoxidase subunit PaaE: paaE (ACO229_12520).
* Phenethylamine <=> Phenylacetaldehyde. Phenethylamine + Oxygen + H2O <=> Phenylacetaldehyde + Ammonia + Hydrogen peroxide (R02613, EC 1.4.3.21). Catalysed by primary-amine oxidase: ACO229_18380.
